outputD (diCenzo-GC/Tn-Core): Sulfur metabolism
Organism: an organism or community that the file does not name
3 reactions and 3 genes.
The model file names no subsystems; reactions are grouped by the subsystem or pathway that their identifiers have in BiGG, VMH, KEGG or MetaCyc, so a group may be only a fragment of its pathway.

1. adenosine 3',5'-bisphosphate,sulfite:oxidized-thioredoxin oxidoreductase, EC 1.8.4.8
   trdrd + 3-phosphoadenylylsulfate -> trdox + Sulfite + Adenosine 3-5-bisphosphate  (cytosol)
   Genes: smc00092 and smc00092

2. hydrogen-sulfide:NADP+ oxidoreductase, EC 1.8.1.2, 1.8.2.2
   3 H2O + 3 NADP + H2S <-> 4 H+ + Sulfite + 3 NADPH  (cytosol)
   Genes: smc02124 and unknown gene

3. Sulfite:oxygen oxidoreductase, EC 1.8.3.1
   H2O + Sulfite + O2 <-> H+ + H2O2 + Sulfate  (cytosol)
   Genes: smc04049